# beta-Alanine metabolism - Brucella canis SVA13
KEGG pathway bcas00410
Organism: Brucella canis SVA13 (Prokaryotes > Bacteria > Alphaproteobacteria > Brucella)
The steps and any description are KEGG's general ones. This genome's genes are matched to them by orthology.
Class: Metabolism > Metabolism of other amino acids

Pyrimidine degradation, uracil => beta-alanine, thymine => 3-aminoisobutanoate (module M00046, complete in this genome)
(1) Uracil <=> 5,6-Dihydrouracil. 5,6-Dihydrouracil + NAD+ <=> Uracil + NADH + H+ (R00977, EC 1.3.1.1). Catalysed by dihydropyrimidine dehydrogenase (NAD+) subunit PreT: DA85_01395; dihydropyrimidine dehydrogenase (NAD+) subunit PreA: DA85_01390.
(2) 5,6-Dihydrouracil <=> 3-Ureidopropionate. 5,6-Dihydrouracil + H2O <=> 3-Ureidopropionate (R02269, EC 3.5.2.2). Catalysed by dihydropyrimidinase: DA85_01370.
(3) 3-Ureidopropionate <=> beta-Alanine. 3-Ureidopropionate + H2O <=> beta-Alanine + CO2 + Ammonia (R00905, EC 3.5.1.6). Catalysed by beta-ureidopropionase / N-carbamoyl-L-amino-acid hydrolase: DA85_01375.
(4) New starting compound: Thymine => (R)-5,6-Dihydrothymine. (R)-5,6-Dihydrothymine + NAD+ <=> Thymine + NADH + H+ (R11026, EC 1.3.1.1). Catalysed by dihydropyrimidine dehydrogenase (NAD+) subunit PreT: DA85_01395; dihydropyrimidine dehydrogenase (NAD+) subunit PreA: DA85_01390.
(5) (R)-5,6-Dihydrothymine => (R)-3-Ureidoisobutyrate. (R)-5,6-Dihydrothymine + H2O <=> (R)-3-Ureidoisobutyrate (R03055, EC 3.5.2.2). Catalysed by dihydropyrimidinase: DA85_01370.
(6) (R)-3-Ureidoisobutyrate => (R)-3-Amino-2-methylpropanoate. (R)-3-Ureidoisobutyrate + H2O <=> (R)-3-Amino-2-methylpropanoate + CO2 + Ammonia (R04666, EC 3.5.1.6). Catalysed by beta-ureidopropionase / N-carbamoyl-L-amino-acid hydrolase: DA85_01375.

Further reactions
- Propanoyl-CoA <=> Propenoyl-CoA. Electron-transferring flavoprotein + Propanoyl-CoA <=> Reduced electron-transferring flavoprotein + Propenoyl-CoA (R04432, EC 1.3.8.1). Catalysed by butyryl-CoA dehydrogenase: DA85_12635.
- Propenoyl-CoA <=> 3-Hydroxypropionyl-CoA. 3-Hydroxypropionyl-CoA <=> Propenoyl-CoA + H2O (R03045, EC 4.2.1.17). Catalysed by enoyl-CoA hydratase: DA85_10500, DA85_11565, DA85_15695; 3-hydroxyacyl-CoA dehydrogenase / enoyl-CoA hydratase / 3-hydroxybutyryl-CoA epimerase: DA85_14265.
- 3-Oxopropanoate => Acetyl-CoA. 3-Oxopropanoate + CoA + NAD+ <=> Acetyl-CoA + CO2 + NADH + H+ (R00705, EC 1.2.1.18, 1.2.1.27). Catalysed by malonate-semialdehyde dehydrogenase (acetylating) / methylmalonate-semialdehyde dehydrogenase: DA85_08780.
- 3-Oxopropanoate => Acetyl-CoA. 3-Oxopropanoate + CoA + NADP+ <=> Acetyl-CoA + CO2 + NADPH + H+ (R00706, EC 1.2.1.18). Catalysed by malonate-semialdehyde dehydrogenase (acetylating) / methylmalonate-semialdehyde dehydrogenase: DA85_08780.
- 3-Oxopropanoate <=> beta-Alanine. L-Alanine + 3-Oxopropanoate <=> Pyruvate + beta-Alanine (R00907, EC 2.6.1.18). Catalysed by beta-alanine--pyruvate transaminase: DA85_14905.
- beta-Alanine => Pantothenate. ATP + (R)-Pantoate + beta-Alanine <=> AMP + Diphosphate + Pantothenate (R02473, EC 6.3.2.1). Catalysed by pantoate--beta-alanine ligase: DA85_01610.
- 3-Aminopropanal => beta-Alanine. 3-Aminopropanal + NAD+ + H2O <=> beta-Alanine + NADH + H+ (R00904, EC 1.2.1.3). Catalysed by aldehyde dehydrogenase (NAD+): DA85_13700, DA85_15350.
- 4-Aminobutyraldehyde => 4-Aminobutanoate. 4-Aminobutyraldehyde + NAD+ + H2O <=> 4-Aminobutanoate + NADH + H+ (R02549, EC 1.2.1.3). Catalysed by aldehyde dehydrogenase (NAD+): DA85_13700, DA85_15350.

Modules complete in this genome
- Pyrimidine degradation, uracil => beta-alanine, thymine => 3-aminoisobutanoate (M00046)
